Unassigned in Escherichia coli KTE228
Subsystem of AGORA2 Escherichia coli KTE228, a genome-scale metabolic model of Escherichia coli KTE228, version 2.01. It holds 5 reactions and 8 genes.

- ATP + H+ + Propionate → Propinol adenylate + Diphosphate in the cytosol. Propanoate:CoA ligase (AMP-forming) irreversible, encoded by A17U_RS07825 or WP_000078200.1.
- Propinol adenylate + CoA ⇌ AMP + H+ + Propanoyl-CoA in the cytosol. Propinol Adenylate:Coa Ligase (AMP-Forming) Ec:6.2.1.17 Ec:6.2.1.1, encoded by A17U_RS07825 or WP_000078200.1.
- ATP + D-glycerate → 3-Phospho-D-glycerate + ADP + H+ in the cytosol. ATP:(R)-Glycerate 3-Phosphotransferase Ec:2.7.1.31, encoded by (A17U_RS03585 or WP_001309311.1) or (A17U_RS16775 or WP_001302086.1 or A17U_RS20575).
- Isocitrate + NADP+ ⇌ oxalatosuccinate(3-) + H+ + NADPH in the cytosol. Isocitrate:NADP+ Oxidoreductase (Decarboxylating) Ec:1.1.1.42, encoded by A17U_RS00365.
- oxalatosuccinate(3-) + H+ → 2-Oxoglutarate + CO2 in the cytosol. Oxalosuccinate:NADP+ Oxidoreductase (Decarboxylating) Ec:1.1.1.42, encoded by A17U_RS00365.